Biosynthesis of secondary metabolites - Gordonia pseudamarae (part 3 of 3)
KEGG pathway gpd01110
Organism: Gordonia pseudamarae (Prokaryotes > Bacteria > Actinomycetota > Gordonia)
Derived from the reference map by orthology, which does not show that the pathway is active here.

[Further reactions]
- sn-Glycerol 3-phosphate <=> Glycerone phosphate. sn-Glycerol 3-phosphate + NAD+ <=> Glycerone phosphate + NADH + H+ (R00842, EC 1.1.1.94). Catalysed by glycerol-3-phosphate dehydrogenase (NAD(P)+): GII33_14005, GII33_14590.
- sn-Glycerol 3-phosphate <=> Glycerone phosphate. sn-Glycerol 3-phosphate + NADP+ <=> Glycerone phosphate + NADPH + H+ (R00844, EC 1.1.1.94). Catalysed by glycerol-3-phosphate dehydrogenase (NAD(P)+): GII33_14005, GII33_14590.
- sn-Glycerol 3-phosphate <=> Glycerone phosphate. sn-Glycerol 3-phosphate + FAD <=> Glycerone phosphate + FADH2 (R00848, EC 1.1.5.3). Catalysed by glycerol-3-phosphate dehydrogenase: GII33_00340, GII33_07425.
- sn-Glycerol 3-phosphate <=> 1-Acyl-sn-glycerol 3-phosphate. sn-Glycerol 3-phosphate + Acyl-CoA <=> 1-Acyl-sn-glycerol 3-phosphate + CoA (R00851, EC 2.3.1.15). Catalysed by glycerol-3-phosphate O-acyltransferase: GII33_08590.
- D-Ribulose 5-phosphate <=> D-Xylulose 5-phosphate (R01529, EC 5.1.3.1). Catalysed by ribulose-phosphate 3-epimerase: rpe (GII33_11820).
- 2-Polyprenyl-6-methoxy-1,4-benzoquinone <=> 2-Polyprenyl-3-methyl-6-methoxy-1,4-benzoquinone. 2-Polyprenyl-6-methoxy-1,4-benzoquinone + S-Adenosyl-L-methionine <=> 2-Polyprenyl-3-methyl-6-methoxy-1,4-benzoquinone + S-Adenosyl-L-homocysteine (R08774). Catalysed by demethylmenaquinone methyltransferase / 2-methoxy-6-polyprenyl-1,4-benzoquinol methylase: GII33_18520.
- D-Fructose 6-phosphate <=> D-Fructose 1,6-bisphosphate. ATP + D-Fructose 6-phosphate <=> ADP + D-Fructose 1,6-bisphosphate (R00756, EC 2.7.1.11). Catalysed by 6-phosphofructokinase 2: GII33_21540; ATP-dependent phosphofructokinase / diphosphate-dependent phosphofructokinase: GII33_14755.
- D-Fructose 1,6-bisphosphate <=> Glycerone phosphate + D-Glyceraldehyde 3-phosphate (R01068, EC 4.1.2.13). Catalysed by fructose-bisphosphate aldolase, class II: fbaA (GII33_03545).
- D-Glyceraldehyde 3-phosphate <=> Glycerone phosphate (R01015, EC 5.3.1.1). Catalysed by triosephosphate isomerase (TIM): GII33_11750.
- D-Glyceraldehyde 3-phosphate <=> 3-Phospho-D-glyceroyl phosphate. D-Glyceraldehyde 3-phosphate + Orthophosphate + NAD+ <=> 3-Phospho-D-glyceroyl phosphate + NADH + H+ (R01061, EC 1.2.1.12). Catalysed by glyceraldehyde 3-phosphate dehydrogenase (phosphorylating): gap (GII33_11760).
- D-Glyceraldehyde 3-phosphate + D-Fructose 6-phosphate <=> D-Erythrose 4-phosphate + D-Xylulose 5-phosphate. D-Fructose 6-phosphate + D-Glyceraldehyde 3-phosphate <=> D-Erythrose 4-phosphate + D-Xylulose 5-phosphate (R01067, EC 2.2.1.1). Catalysed by transketolase: GII33_11670.
- D-Glyceraldehyde 3-phosphate + Sedoheptulose 7-phosphate <=> D-Xylulose 5-phosphate + D-Ribose 5-phosphate. Sedoheptulose 7-phosphate + D-Glyceraldehyde 3-phosphate <=> D-Ribose 5-phosphate + D-Xylulose 5-phosphate (R01641, EC 2.2.1.1). Catalysed by transketolase: GII33_11670.
- D-Ribose 5-phosphate <=> 5-Phospho-alpha-D-ribose 1-diphosphate. ATP + D-Ribose 5-phosphate <=> AMP + 5-Phospho-alpha-D-ribose 1-diphosphate (R01049, EC 2.7.6.1). Catalysed by ribose-phosphate pyrophosphokinase: GII33_06210.
- D-Ribose 5-phosphate <=> D-Ribulose 5-phosphate (R01056, EC 5.3.1.6). Catalysed by ribose 5-phosphate isomerase B: GII33_08805.
- D-Glyceraldehyde 3-phosphate + Sedoheptulose 7-phosphate <=> D-Erythrose 4-phosphate + D-Fructose 6-phosphate. Sedoheptulose 7-phosphate + D-Glyceraldehyde 3-phosphate <=> D-Erythrose 4-phosphate + D-Fructose 6-phosphate (R08575, EC 2.2.1.2). Catalysed by transaldolase: tal (GII33_11675).
- D-Fructose 6-phosphate <=> D-Fructose 1,6-bisphosphate. D-Fructose 1,6-bisphosphate + H2O <=> D-Fructose 6-phosphate + Orthophosphate (R00762, EC 3.1.3.11). Catalysed by fructose-1,6-bisphosphatase II: glpX (GII33_06645).
- D-Fructose 6-phosphate <=> D-Fructose 1,6-bisphosphate. Diphosphate + D-Fructose 6-phosphate <=> Orthophosphate + D-Fructose 1,6-bisphosphate (R00764, EC 2.7.1.90). Catalysed by ATP-dependent phosphofructokinase / diphosphate-dependent phosphofructokinase: GII33_14755.
- 2-Oxoadipate <=> Glutaryl-CoA. 2-Oxoadipate + CoA + NAD+ <=> Glutaryl-CoA + CO2 + NADH + H+ (R01933, EC 1.2.1.-). Catalysed by dihydrolipoyl dehydrogenase: lpdA.
- Glutaryl-CoA <=> Crotonoyl-CoA. Glutaryl-CoA + Electron-transferring flavoprotein <=> Crotonoyl-CoA + Reduced electron-transferring flavoprotein + CO2 (R02488, EC 1.3.8.6). Catalysed by glutaryl-CoA dehydrogenase: GII33_02205, GII33_11185.
- Indole <=> L-Tryptophan. L-Serine + Indole <=> L-Tryptophan + H2O (R00674, EC 4.2.1.20). Catalysed by tryptophan synthase alpha chain: GII33_13055; tryptophan synthase beta chain: trpB; tryptophan synthase beta chain: GII33_00495.
- L-Arginine <=> L-Citrulline. L-Arginine + H2O <=> L-Citrulline + Ammonia (R00552, EC 3.5.3.6). Catalysed by arginine deiminase: GII33_05935, GII33_06430.
- Propanoyl-CoA <=> (S)-Methylmalonyl-CoA. ATP + Propanoyl-CoA + HCO3- <=> ADP + Orthophosphate + (S)-Methylmalonyl-CoA (R01859, EC 6.4.1.3). Catalysed by acetyl-CoA/propionyl-CoA/long-chain acyl-CoA carboxylase, biotin carboxylase, biotin carboxyl carrier protein: GII33_07575; acetyl-CoA/propionyl-CoA carboxylase carboxyl transferase subunit: GII33_14050; propionyl-CoA/long-chain acyl-CoA carboxylase carboxyl transferase subunit: GII33_07605; acyl-CoA carboxylase epsilon subunit: GII33_07600.
- Prephenate <=> 3-(4-Hydroxyphenyl)pyruvate. Prephenate + NAD+ <=> 3-(4-Hydroxyphenyl)pyruvate + CO2 + NADH + H+ (R01728, EC 1.3.1.12). Catalysed by prephenate dehydrogenase: GII33_21350.
- Isocitrate <=> Oxalosuccinate. Isocitrate + NADP+ <=> Oxalosuccinate + NADPH + H+ (R01899, EC 1.1.1.42). Catalysed by isocitrate dehydrogenase: GII33_10760.
- Oxalosuccinate <=> 2-Oxoglutarate. Oxalosuccinate <=> 2-Oxoglutarate + CO2 (R00268, EC 1.1.1.42). Catalysed by isocitrate dehydrogenase: GII33_10760.
- (S)-Malate <=> Oxaloacetate. (S)-Malate + Quinone <=> Oxaloacetate + Hydroquinone (R00361, EC 1.1.5.4). Catalysed by malate dehydrogenase (quinone): mqo (GII33_09440).
- (S)-Malate <=> Fumarate. (S)-Malate <=> Fumarate + H2O (R01082, EC 4.2.1.2). Catalysed by fumarate hydratase, class I: GII33_06640; fumarate hydratase, class II: GII33_06625.
- D-Glucose 1-phosphate <=> alpha-D-Glucose 6-phosphate (R00959, EC 5.4.2.2). Catalysed by phosphoglucomutase: GII33_16250.
- alpha-D-Glucose 6-phosphate <=> beta-D-Glucose 6-phosphate (R02739, EC 5.3.1.9). Catalysed by glucose-6-phosphate isomerase: GII33_05490.
- beta-D-Glucose 6-phosphate <=> D-Glucono-1,5-lactone 6-phosphate. beta-D-Glucose 6-phosphate + NADP+ <=> D-Glucono-1,5-lactone 6-phosphate + NADPH + H+ (R02736, EC 1.1.1.363, 1.1.1.49). Catalysed by glucose-6-phosphate 1-dehydrogenase: GII33_11680.
- D-Glucono-1,5-lactone 6-phosphate <=> 6-Phospho-D-gluconate. D-Glucono-1,5-lactone 6-phosphate + H2O <=> 6-Phospho-D-gluconate (R02035, EC 3.1.1.31). Catalysed by 6-phosphogluconolactonase: pgl (GII33_11690).
- 6-Phospho-D-gluconate <=> D-Ribulose 5-phosphate. 6-Phospho-D-gluconate + NADP+ <=> D-Ribulose 5-phosphate + CO2 + NADPH + H+ (R01528, EC 1.1.1.44). Catalysed by 6-phosphogluconate dehydrogenase: gndA (GII33_12325).
- 6-Phospho-D-gluconate <=> D-Ribulose 5-phosphate. 6-Phospho-D-gluconate + NAD+ <=> D-Ribulose 5-phosphate + CO2 + NADH + H+ (R10221, EC 1.1.1.343). Catalysed by 6-phosphogluconate dehydrogenase: gndA.
- beta-D-Glucose 6-phosphate <=> D-Glucono-1,5-lactone 6-phosphate. beta-D-Glucose 6-phosphate + NAD+ <=> D-Glucono-1,5-lactone 6-phosphate + NADH + H+ (R10907, EC 1.1.1.363). Catalysed by glucose-6-phosphate 1-dehydrogenase: GII33_11680.
- alpha-D-Glucose 6-phosphate <=> beta-D-Fructose 6-phosphate (R02740, EC 5.3.1.9). Catalysed by glucose-6-phosphate isomerase: GII33_05490.
- alpha-D-Glucose 6-phosphate <=> D-Fructose 6-phosphate (R13199, EC 5.3.1.9). Catalysed by glucose-6-phosphate isomerase: GII33_05490.
- D-Glucose 1-phosphate <=> D-Glucose 6-phosphate (R08639, EC 5.4.2.2). Catalysed by phosphoglucomutase: GII33_16250.
- D-Glucose 6-phosphate <=> D-Glucose. ATP + D-Glucose <=> ADP + D-Glucose 6-phosphate (R00299, EC 2.7.1.2). Catalysed by glucokinase: GII33_13505.
- D-Gluconic acid <=> 6-Phospho-D-gluconate. ATP + D-Gluconic acid <=> ADP + 6-Phospho-D-gluconate (R01737, EC 2.7.1.12). Catalysed by gluconokinase: GII33_02445.
- D-Glucose 6-phosphate <=> D-Fructose 6-phosphate (R00771, EC 5.3.1.9). Catalysed by glucose-6-phosphate isomerase: GII33_05490.
- D-Glucose 6-phosphate <=> 1D-myo-Inositol 3-phosphate (R07324, EC 5.5.1.4). Catalysed by myo-inositol-1-phosphate synthase: GII33_00600.
- 1D-myo-Inositol 3-phosphate <=> myo-Inositol. 1D-myo-Inositol 3-phosphate + H2O <=> myo-Inositol + Orthophosphate (R01187, EC 3.1.3.25). Catalysed by myo-inositol-1(or 4)-monophosphatase: GII33_09990, GII33_13095.
- myo-Inositol <=> 2,4,6/3,5-Pentahydroxycyclohexanone. myo-Inositol + NAD+ <=> 2,4,6/3,5-Pentahydroxycyclohexanone + NADH + H+ (R01183, EC 1.1.1.18). Catalysed by myo-inositol 2-dehydrogenase / D-chiro-inositol 1-dehydrogenase: GII33_02360.
- Starch <=> D-Glucose 1-phosphate. Starch + Orthophosphate <=> Amylose + D-Glucose 1-phosphate (R02111, EC 2.4.1.1). Catalysed by glycogen phosphorylase: glgP (GII33_11090); 4-alpha-glucanotransferase: malQ (GII33_16695).
- L-Homoserine <=> O-Succinyl-L-homoserine. Succinyl-CoA + L-Homoserine <=> CoA + O-Succinyl-L-homoserine (R01777, EC 2.3.1.46). Catalysed by homoserine O-acetyltransferase/O-succinyltransferase: GII33_07175, GII33_07180.
- O-Succinyl-L-homoserine <=> Succinate + L-Cystathionine. O-Succinyl-L-homoserine + L-Cysteine <=> L-Cystathionine + Succinate (R03260, EC 2.5.1.48). Catalysed by cystathionine gamma-synthase: GII33_06470.
- Succinate <=> Succinyl-CoA. ATP + Succinate + CoA <=> ADP + Orthophosphate + Succinyl-CoA (R00405, EC 6.2.1.5). Catalysed by succinyl-CoA synthetase alpha subunit: sucD (GII33_05525); succinyl-CoA synthetase beta subunit: sucC (GII33_05520).
- Succinate <=> Fumarate. Quinone + Succinate <=> Hydroquinone + Fumarate (R02164, EC 1.3.5.1). Catalysed by succinate dehydrogenase flavoprotein subunit: GII33_07215; succinate dehydrogenase iron-sulfur subunit: sdhB (GII33_07210); succinate dehydrogenase cytochrome b subunit: sdhC (GII33_07225); succinate dehydrogenase membrane anchor subunit: GII33_07220.
- Succinate <=> Succinyl-CoA. Succinyl-CoA + Acetate <=> Acetyl-CoA + Succinate (R10343, EC 2.8.3.18). Catalysed by succinyl-CoA:acetate CoA-transferase: GII33_10670.
- L-Threonine <=> 2-Oxobutanoate. L-Threonine <=> 2-Oxobutanoate + Ammonia (R00996, EC 4.3.1.19). Catalysed by threonine dehydratase: ilvA.
- beta-Citronellol <=> (R)-(+)-Citronellal. beta-Citronellol + NAD+ <=> (R)-(+)-Citronellal + NADH + H+ (R10125, EC 1.1.1.-). Catalysed by citronellol/citronellal dehydrogenase: GII33_19825.
- Fe-coproporphyrin III <=> Coproporphyrin III. Fe-coproporphyrin III + 2 H+ <=> Coproporphyrin III + Fe2+ (R11329, EC 4.99.1.9). Catalysed by protoporphyrin/coproporphyrin ferrochelatase: GII33_11420.
- Aminofructose 6-phosphate <=> Iminoerythrose 4-phosphate. Aminofructose 6-phosphate + D-Ribose 5-phosphate <=> Iminoerythrose 4-phosphate + Sedoheptulose 7-phosphate (R06590, EC 2.2.1.1). Catalysed by transketolase: GII33_11670.
- AMP <=> ADP. ATP + AMP <=> 2 ADP (R00127, EC 2.7.4.3). Catalysed by adenylate kinase: GII33_17060.
- IMP <=> 1-(5'-Phosphoribosyl)-5-formamido-4-imidazolecarboxamide. IMP + H2O <=> 1-(5'-Phosphoribosyl)-5-formamido-4-imidazolecarboxamide (R01127, EC 3.5.4.10). Catalysed by phosphoribosylaminoimidazolecarboxamide formyltransferase / IMP cyclohydrolase: purH (GII33_17955).
- IMP <=> Xanthosine 5'-phosphate. IMP + NAD+ + H2O <=> Xanthosine 5'-phosphate + NADH + H+ (R01130, EC 1.1.1.205). Catalysed by IMP dehydrogenase: guaB (GII33_07025), GII33_07030.
- Xanthosine 5'-phosphate <=> Xanthine. Xanthosine 5'-phosphate + Diphosphate <=> Xanthine + 5-Phospho-alpha-D-ribose 1-diphosphate (R02142, EC 2.4.2.8). Catalysed by hypoxanthine phosphoribosyltransferase: hpt (GII33_03685).
- Xanthosine <=> Xanthine. Xanthosine + H2O <=> Xanthine + D-Ribose (R02143, EC 3.2.2.1). Catalysed by purine nucleosidase: GII33_11330.
- Xanthosine <=> Xanthine. Xanthosine + Orthophosphate <=> Xanthine + alpha-D-Ribose 1-phosphate (R02297, EC 2.4.2.1). Catalysed by purine-nucleoside phosphorylase: deoD (GII33_10880).
- L-Asparagine <=> L-Aspartate. L-Asparagine + H2O <=> L-Aspartate + Ammonia (R00485, EC 3.5.1.1). Catalysed by L-asparaginase: GII33_13305.
- Sulfate <=> Adenylyl sulfate. ATP + Sulfate <=> Diphosphate + Adenylyl sulfate (R00529, EC 2.7.7.4). Catalysed by bifunctional enzyme CysN/CysC: cysC (GII33_06310); sulfate adenylyltransferase subunit 1: GII33_14360; sulfate adenylyltransferase subunit 2: cysD (GII33_06305), cysD (GII33_14355).
- L-Asparagine <=> L-Aspartate. ATP + L-Aspartate + L-Glutamine + H2O <=> AMP + Diphosphate + L-Asparagine + L-Glutamate (R00578, EC 6.3.5.4). Catalysed by asparagine synthase (glutamine-hydrolysing): asnB (GII33_13610).
- N-Acetylornithine <=> L-Ornithine. N-Acetylornithine + H2O <=> Acetate + L-Ornithine (R00669, EC 3.5.1.16). Catalysed by acetylornithine deacetylase: GII33_03520.
- (S)-Lactate <=> Pyruvate. (S)-Lactate + NAD+ <=> Pyruvate + NADH + H+ (R00703, EC 1.1.1.27). Catalysed by L-lactate dehydrogenase: GII33_18435.
- Ethanol <=> Acetaldehyde. Ethanol + NAD+ <=> Acetaldehyde + NADH + H+ (R00754, EC 1.1.1.1). Catalysed by S-(hydroxymethyl)glutathione dehydrogenase / alcohol dehydrogenase: GII33_02715, GII33_14065; alcohol dehydrogenase, propanol-preferring: GII33_00900.
- 5-Phosphoribosylamine <=> 5-Phospho-alpha-D-ribose 1-diphosphate. 5-Phosphoribosylamine + Diphosphate + L-Glutamate <=> L-Glutamine + 5-Phospho-alpha-D-ribose 1-diphosphate + H2O (R01072, EC 2.4.2.14). Catalysed by amidophosphoribosyltransferase: GII33_04735.
- L-Leucine <=> 4-Methyl-2-oxopentanoate. L-Leucine + 2-Oxoglutarate <=> 4-Methyl-2-oxopentanoate + L-Glutamate (R01090, EC 2.6.1.42). Catalysed by branched-chain amino acid aminotransferase: GII33_13650.
- Butanoyl-CoA <=> Crotonoyl-CoA. Butanoyl-CoA + FAD <=> FADH2 + Crotonoyl-CoA (R01175, EC 1.3.3.6, 1.3.8.7). Catalysed by acyl-CoA oxidase: GII33_18725; acyl-CoA dehydrogenase: GII33_00415, GII33_01325, GII33_04560, GII33_14330, GII33_16430, GII33_17690, GII33_19375, GII33_21605, GII33_21815.
- beta-D-Glucose <=> beta-D-Glucose 6-phosphate. ATP + beta-D-Glucose <=> ADP + beta-D-Glucose 6-phosphate (R01600, EC 2.7.1.2). Catalysed by glucokinase: GII33_13505.
- beta-D-Glucose <=> beta-D-Glucose 6-phosphate. Polyphosphate + beta-D-Glucose <=> Polyphosphate + beta-D-Glucose 6-phosphate (R02187, EC 2.7.1.63). Catalysed by polyphosphate glucokinase: GII33_09985.
- Apo-[acyl-carrier protein] <=> Acyl-carrier protein. CoA + Apo-[acyl-carrier protein] <=> Adenosine 3',5'-bisphosphate + Acyl-carrier protein (R01625, EC 2.7.8.7). Catalysed by holo-[acyl-carrier protein] synthase: GII33_08375; enterobactin synthetase component D / holo-[acyl-carrier protein] synthase: GII33_09595.
- alpha-D-Glucose <=> alpha-D-Glucose 6-phosphate. ATP + alpha-D-Glucose <=> ADP + alpha-D-Glucose 6-phosphate (R01786, EC 2.7.1.2). Catalysed by glucokinase: GII33_13505.
- (S)-3-Hydroxybutanoyl-CoA <=> Acetoacetyl-CoA. (S)-3-Hydroxybutanoyl-CoA + NAD+ <=> Acetoacetyl-CoA + NADH + H+ (R01975, EC 1.1.1.35). Catalysed by 3-hydroxyacyl-CoA dehydrogenase / enoyl-CoA hydratase / 3-hydroxybutyryl-CoA epimerase: GII33_01445.
- alpha-D-Glucose <=> alpha-D-Glucose 6-phosphate. Polyphosphate + alpha-D-Glucose <=> Polyphosphate + alpha-D-Glucose 6-phosphate (R02189, EC 2.7.1.63). Catalysed by polyphosphate glucokinase: GII33_09985.
- N-Acetylornithine <=> N-Acetyl-L-glutamate 5-semialdehyde. N-Acetylornithine + 2-Oxoglutarate <=> N-Acetyl-L-glutamate 5-semialdehyde + L-Glutamate (R02283, EC 2.6.1.11). Catalysed by acetylornithine/N-succinyldiaminopimelate aminotransferase: GII33_12675.
- Prunasin <=> Mandelonitrile. Prunasin + H2O <=> Mandelonitrile + D-Glucose (R02558, EC 3.2.1.21). Catalysed by beta-glucosidase: GII33_14205; beta-glucosidase: GII33_05855.
- Long-chain alcohol <=> Wax ester. Long-chain acyl-CoA + Long-chain alcohol <=> CoA + Wax ester (R13459, EC 2.3.1.75). Catalysed by wax synthase / diacylglycerol O-acyltransferase: GII33_02545, GII33_04895, GII33_05640, GII33_08600, GII33_16810.
- (R,R)-Butane-2,3-diol <=> (R)-Acetoin. (R,R)-Butane-2,3-diol + NAD+ <=> (R)-Acetoin + NADH + H+ (R02946, EC 1.1.1.4). Catalysed by (R,R)-butanediol dehydrogenase / meso-butanediol dehydrogenase / diacetyl reductase: GII33_03000, GII33_10290, GII33_22580.
- Prunasin <=> Amygdalin. Prunasin + D-Glucose <=> Amygdalin + H2O (R02985, EC 3.2.1.21). Catalysed by beta-glucosidase: GII33_14205; beta-glucosidase: GII33_05855.
- (S)-3-Hydroxybutanoyl-CoA <=> Crotonoyl-CoA. (S)-3-Hydroxybutanoyl-CoA <=> Crotonoyl-CoA + H2O (R03026, EC 4.2.1.17). Catalysed by enoyl-CoA hydratase: GII33_15315, GII33_19805, GII33_21805; 3-hydroxyacyl-CoA dehydrogenase / enoyl-CoA hydratase / 3-hydroxybutyryl-CoA epimerase: GII33_01445.
- (S)-2-Methylbutanoyl-CoA <=> 2-Methylbut-2-enoyl-CoA. (S)-2-Methylbutanoyl-CoA + Acceptor <=> 2-Methylbut-2-enoyl-CoA + Reduced acceptor (R03172, EC 1.3.8.5, 1.3.8.7). Catalysed by acyl-CoA dehydrogenase: GII33_00415, GII33_01325, GII33_04560, GII33_14330, GII33_16430, GII33_17690, GII33_19375, GII33_21605, GII33_21815; short-chain 2-methylacyl-CoA dehydrogenase: GII33_17990.
- Links (S)-2-Methylbutanoyl-CoA and CoA. (S)-2-Methylbutanoyl-CoA + Enzyme N6-(dihydrolipoyl)lysine <=> CoA + [Dihydrolipoyllysine-residue (2-methylpropanoyl)transferase] S-(2-methylbutanoyl)dihydrolipoyllysine (R03174, EC 2.3.1.168). Catalysed by 2-oxoisovalerate dehydrogenase E2 component (dihydrolipoyl transacylase): GII33_03070.
- 5-Phosphoribosylamine <=> 5'-Phosphoribosylglycinamide. ATP + 5-Phosphoribosylamine + Glycine <=> ADP + Orthophosphate + 5'-Phosphoribosylglycinamide (R04144, EC 6.3.4.13). Catalysed by phosphoribosylamine---glycine ligase: purD (GII33_01940).
- 5'-Phosphoribosylglycinamide <=> 5'-Phosphoribosyl-N-formylglycinamide. 10-Formyltetrahydrofolate + 5'-Phosphoribosylglycinamide <=> Tetrahydrofolate + 5'-Phosphoribosyl-N-formylglycinamide (R04325, EC 2.1.2.2). Catalysed by phosphoribosylglycinamide formyltransferase 1: GII33_17960.
- 5'-Phosphoribosyl-N-formylglycinamide <=> 2-(Formamido)-N1-(5'-phosphoribosyl)acetamidine. ATP + 5'-Phosphoribosyl-N-formylglycinamide + L-Glutamine + H2O <=> ADP + Orthophosphate + 2-(Formamido)-N1-(5'-phosphoribosyl)acetamidine + L-Glutamate (R04463, EC 6.3.5.3). Catalysed by phosphoribosylformylglycinamidine synthase subunit PurS: purS (GII33_20115); phosphoribosylformylglycinamidine synthase subunit PurQ / glutaminase: purQ; phosphoribosylformylglycinamidine synthase subunit PurL: purL (GII33_04020).
- 2-(Formamido)-N1-(5'-phosphoribosyl)acetamidine <=> Aminoimidazole ribotide. ATP + 2-(Formamido)-N1-(5'-phosphoribosyl)acetamidine <=> ADP + Orthophosphate + Aminoimidazole ribotide (R04208, EC 6.3.3.1). Catalysed by phosphoribosylformylglycinamidine cyclo-ligase: GII33_04750.
- Aminoimidazole ribotide <=> 5-Carboxyamino-1-(5-phospho-D-ribosyl)imidazole. ATP + Aminoimidazole ribotide + HCO3- <=> ADP + Orthophosphate + 5-Carboxyamino-1-(5-phospho-D-ribosyl)imidazole (R07404, EC 6.3.4.18). Catalysed by 5-(carboxyamino)imidazole ribonucleotide synthase: GII33_07645.
- 5-Carboxyamino-1-(5-phospho-D-ribosyl)imidazole <=> 1-(5-Phospho-D-ribosyl)-5-amino-4-imidazolecarboxylate (R07405, EC 5.4.99.18). Catalysed by 5-(carboxyamino)imidazole ribonucleotide mutase: purE (GII33_07650).
- 1-(5-Phospho-D-ribosyl)-5-amino-4-imidazolecarboxylate <=> 1-(5'-Phosphoribosyl)-5-amino-4-(N-succinocarboxamide)-imidazole. ATP + 1-(5-Phospho-D-ribosyl)-5-amino-4-imidazolecarboxylate + L-Aspartate <=> ADP + Orthophosphate + 1-(5'-Phosphoribosyl)-5-amino-4-(N-succinocarboxamide)-imidazole (R04591, EC 6.3.2.6). Catalysed by phosphoribosylaminoimidazole-succinocarboxamide synthase: GII33_20150.
- 1-(5'-Phosphoribosyl)-5-amino-4-(N-succinocarboxamide)-imidazole <=> 1-(5'-Phosphoribosyl)-5-amino-4-imidazolecarboxamide. 1-(5'-Phosphoribosyl)-5-amino-4-(N-succinocarboxamide)-imidazole <=> Fumarate + 1-(5'-Phosphoribosyl)-5-amino-4-imidazolecarboxamide (R04559, EC 4.3.2.2). Catalysed by adenylosuccinate lyase: GII33_20165.
- 1-(5'-Phosphoribosyl)-5-amino-4-imidazolecarboxamide <=> 1-(5'-Phosphoribosyl)-5-formamido-4-imidazolecarboxamide. 10-Formyltetrahydrofolate + 1-(5'-Phosphoribosyl)-5-amino-4-imidazolecarboxamide <=> Tetrahydrofolate + 1-(5'-Phosphoribosyl)-5-formamido-4-imidazolecarboxamide (R04560, EC 2.1.2.3). Catalysed by phosphoribosylaminoimidazolecarboxamide formyltransferase / IMP cyclohydrolase: purH.
- 5'-Phosphoribosylglycinamide <=> 5'-Phosphoribosyl-N-formylglycinamide. Formate + ATP + 5'-Phosphoribosylglycinamide <=> ADP + Orthophosphate + 5'-Phosphoribosyl-N-formylglycinamide (R06974, EC 6.3.1.21). Catalysed by phosphoribosylglycinamide formyltransferase 2: purT (GII33_03585).
- (2S,3S)-3-Hydroxy-2-methylbutanoyl-CoA <=> 2-Methylacetoacetyl-CoA. (2S,3S)-3-Hydroxy-2-methylbutanoyl-CoA + NAD+ <=> 2-Methylacetoacetyl-CoA + NADH + H+ (R04203, EC 1.1.1.35). Catalysed by 3-hydroxyacyl-CoA dehydrogenase / enoyl-CoA hydratase / 3-hydroxybutyryl-CoA epimerase: GII33_01445.
- (2S,3S)-3-Hydroxy-2-methylbutanoyl-CoA <=> 2-Methylbut-2-enoyl-CoA. (2S,3S)-3-Hydroxy-2-methylbutanoyl-CoA <=> 2-Methylbut-2-enoyl-CoA + H2O (R04204, EC 4.2.1.17). Catalysed by enoyl-CoA hydratase: GII33_15315, GII33_19805, GII33_21805; 3-hydroxyacyl-CoA dehydrogenase / enoyl-CoA hydratase / 3-hydroxybutyryl-CoA epimerase: GII33_01445.
- 2-Octaprenyl-6-methoxy-1,4-benzoquinone <=> 2-Octaprenyl-3-methyl-6-methoxy-1,4-benzoquinone. 2-Octaprenyl-6-methoxy-1,4-benzoquinone + S-Adenosyl-L-methionine <=> 2-Octaprenyl-3-methyl-6-methoxy-1,4-benzoquinone + S-Adenosyl-L-homocysteine (R04990). Catalysed by demethylmenaquinone methyltransferase / 2-methoxy-6-polyprenyl-1,4-benzoquinol methylase: GII33_18520.
- 1,7-Dimethylxanthine <=> 5-Acetylamino-6-formylamino-3-methyluracil (R07940, EC 2.3.1.5). Catalysed by arylamine N-acetyltransferase: GII33_12405.
- meso-2,3-Butanediol <=> (S)-Acetoin. meso-2,3-Butanediol + NAD+ <=> (S)-Acetoin + NADH + H+ (R10504, EC 1.1.1.-). Catalysed by (R,R)-butanediol dehydrogenase / meso-butanediol dehydrogenase / diacetyl reductase: GII33_03000, GII33_10290, GII33_22580.
- Very-long-chain acyl-CoA <=> Very-long-chain alpha-carboxyacyl-CoA. ATP + Very-long-chain acyl-CoA + HCO3- <=> ADP + Orthophosphate + Very-long-chain alpha-carboxyacyl-CoA (R13256, EC 6.4.1.-). Catalysed by acetyl-CoA/propionyl-CoA/long-chain acyl-CoA carboxylase, biotin carboxylase, biotin carboxyl carrier protein: GII33_07575; long-chain acyl-CoA carboxylase carboxyl transferase subunit: GII33_22070; propionyl-CoA/long-chain acyl-CoA carboxylase carboxyl transferase subunit: GII33_07605; acyl-CoA carboxylase epsilon subunit: GII33_07600.
- Bilirubin <=> Biliverdin. Bilirubin + Oxidised coenzyme F420-(gamma-Glu)n <=> Biliverdin + Reduced coenzyme F420-(gamma-Glu)n (R12481, EC 1.3.98.-). Catalysed by F420H(2)-dependent biliverdin reductase: GII33_11005.
- Links Long-chain (3R)-3-hydroxyacyl-[acyl-carrier protein] and Long-chain trans-2-enoyl-[acyl-carrier protein]. Long-chain (3R)-3-hydroxyacyl-[acyl-carrier protein] <=> Long-chain trans-2-enoyl-[acyl-carrier protein] + H2O (R13260, EC 4.2.1.-). Catalysed by meromycolic acid (3R)-3-hydroxyacyl-[acyl-carrier protein] dehydratase HadAB: GII33_18475.
- Links Very-long-chain (3R)-3-hydroxyacyl-[acyl-carrier protein] and Very-long-chain 3-oxoacyl-[acyl-carrier protein]. Very-long-chain (3R)-3-hydroxyacyl-[acyl-carrier protein] + NADP+ <=> Very-long-chain 3-oxoacyl-[acyl-carrier protein] + NADPH + H+ (R13263, EC 1.1.1.-). Catalysed by meromycolic acid 3-oxoacyl-[acyl-carrier protein] reductase: GII33_11430.
- Links Very-long-chain (3R)-3-hydroxyacyl-[acyl-carrier protein] and Very-long-chain trans-2-enoyl-[acyl-carrier protein]. Very-long-chain (3R)-3-hydroxyacyl-[acyl-carrier protein] <=> Very-long-chain trans-2-enoyl-[acyl-carrier protein] + H2O (R13264, EC 4.2.1.-). Catalysed by meromycolic acid (3R)-3-hydroxyacyl-[acyl-carrier protein] dehydratase HadAB: GII33_18475.
- Links Very-long-chain acyl-[acyl-carrier protein] and Very-long-chain trans-2-enoyl-[acyl-carrier protein]. Very-long-chain acyl-[acyl-carrier protein] + NAD+ <=> Very-long-chain trans-2-enoyl-[acyl-carrier protein] + NADH + H+ (R13265, EC 1.3.1.118). Catalysed by meromycolic acid enoyl-[acyl-carrier protein] reductase: fabI.
- Meromycolic acid <=> Meromycoloyl-[acp Pks13]. ATP + Meromycolic acid + Acyl-carrier protein <=> AMP + Diphosphate + Meromycoloyl-[acp Pks13] (R13274, EC 6.2.1.-). Catalysed by fatty acyl-AMP ligase FadD32: GII33_22080.
- Trehalose mycolic-beta-ketoester <=> Trehalose monomycolate. Trehalose monomycolate + NADP+ <=> Trehalose mycolic-beta-ketoester + NADPH + H+ (R13276). Catalysed by mycolic acid reductase: GII33_08665.
- Trehalose monomycolate <=> Trehalose dimycolate + alpha,alpha-Trehalose. 2 Trehalose monomycolate <=> alpha,alpha-Trehalose + Trehalose dimycolate (R13277, EC 2.3.1.122). Catalysed by diacylglycerol O-acyltransferase / trehalose O-mycolyltransferase / mycolyltransferase Ag85: GII33_17610, GII33_22105.
- UDP-glucose <=> D-Glucose 1-phosphate. UTP + D-Glucose 1-phosphate <=> Diphosphate + UDP-glucose (R00289, EC 2.7.7.9). Catalysed by UTP--glucose-1-phosphate uridylyltransferase: GII33_05675.
- UDP-glucose <=> Amylose. UDP-glucose + Amylose <=> UDP + Amylose (R00292, EC 2.4.1.11). Catalysed by glycogen synthase: GII33_14905.
- D-Fructose <=> D-Fructose 6-phosphate. ATP + D-Fructose <=> ADP + D-Fructose 6-phosphate (R00760, EC 2.7.1.4). Catalysed by fructokinase: GII33_05275.
- Sucrose <=> D-Fructose. Sucrose + H2O <=> D-Fructose + D-Glucose (R00801, EC 3.2.1.20). Catalysed by alpha-glucosidase: GII33_08750.
- UDP-glucose <=> alpha,alpha'-Trehalose 6-phosphate. UDP-glucose + alpha-D-Glucose 6-phosphate <=> UDP + alpha,alpha'-Trehalose 6-phosphate (R02737, EC 2.4.1.15). Catalysed by trehalose 6-phosphate synthase: GII33_01880.
- alpha,alpha'-Trehalose 6-phosphate <=> alpha,alpha-Trehalose. alpha,alpha'-Trehalose 6-phosphate + H2O <=> alpha,alpha-Trehalose + Orthophosphate (R02778, EC 3.1.3.12). Catalysed by trehalose 6-phosphate phosphatase: otsB (GII33_01875).
- Prephytoene diphosphate <=> all-trans-Phytoene + Diphosphate (R07270, EC 2.5.1.32). Catalysed by 15-cis-phytoene synthase: GII33_13475.
- Enzyme N6-(dihydrolipoyl)lysine + NAD+ <=> Enzyme N6-(lipoyl)lysine + NADH + H+ (R07618, EC 1.8.1.4). Catalysed by dihydrolipoyl dehydrogenase: lpdA.
- Long-chain acyl-[acyl-carrier protein] + NAD+ <=> Long-chain trans-2-enoyl-[acyl-carrier protein] + NADH + H+ (R13261, EC 1.3.1.118). Catalysed by meromycolic acid enoyl-[acyl-carrier protein] reductase: fabI.

[Other genes on the map]
- GII33_20220: SidA/IucD/PvdA family monooxygenase [K10531; EC 1.14.13.195, 1.14.13.196]
- fabH (GII33_06160): beta-ketoacyl-ACP synthase III [K11608; EC 2.3.1.301]
- fabH (GII33_10350): beta-ketoacyl-ACP synthase III [K11608; EC 2.3.1.301]
- GII33_22075: acyltransferase domain-containing protein [K12437]
- GII33_00350: aminotransferase class V-fold PLP-dependent enzyme [K18913; EC 4.4.1.36]

[Modules complete in this genome]
- Valine/isoleucine biosynthesis, pyruvate => valine / 2-oxobutanoate => isoleucine (M00019)
- C10-C20 isoprenoid biosynthesis, bacteria (M00364)
- C10-C20 isoprenoid biosynthesis, archaea (M00365)
- Histidine biosynthesis, PRPP => histidine (M00026)
- Threonine biosynthesis, aspartate => homoserine => threonine (M00018)
- C5 isoprenoid biosynthesis, non-mevalonate pathway (M00096)
- Lycopene biosynthesis, geranylgeranyl-PP => lycopene (M00097)
- Leucine biosynthesis, 2-oxoisovalerate => 2-oxoisocaproate (M00432)
- Siroheme biosynthesis, glutamyl-tRNA => siroheme (M00846)
- dTDP-L-Rha biosynthesis, Glc-1P => dTDP-L-Rha (M00793)

[Related pathways]
- Glycolysis / Gluconeogenesis; Citrate cycle (TCA cycle); Pentose phosphate pathway; Ascorbate and aldarate metabolism; Steroid biosynthesis; Ubiquinone and other terpenoid-quinone biosynthesis; Arginine biosynthesis; Purine metabolism; Alanine, aspartate and glutamate metabolism; Glycine, serine and threonine metabolism; Monobactam biosynthesis; Cysteine and methionine metabolism; Valine, leucine and isoleucine degradation; Valine, leucine and isoleucine biosynthesis; Lysine biosynthesis; Carbapenem biosynthesis; Histidine metabolism; Tryptophan metabolism; Phenylalanine, tyrosine and tryptophan biosynthesis; Novobiocin biosynthesis; Cyanoamino acid metabolism; Starch and sucrose metabolism; Streptomycin biosynthesis; Polyketide sugar unit biosynthesis; Acarbose and validamycin biosynthesis; Glycerophospholipid metabolism; alpha-Linolenic acid metabolism; Glyoxylate and dicarboxylate metabolism; Butanoate metabolism; Riboflavin metabolism; Pantothenate and CoA biosynthesis; Porphyrin metabolism; Terpenoid backbone biosynthesis; Carotenoid biosynthesis; Biosynthesis of various other secondary metabolites; Biosynthesis of various plant secondary metabolites; Biosynthesis of siderophore group nonribosomal peptides; Biosynthesis of enediyne antibiotics
